One subsystem of Recon205_20150128 (opencobra/cobratoolbox), a genome-scale metabolic model of Homo sapiens: 3 reactions and 5 genes.

- 3 O2 + 5 H+ + 3 NADPH + Protoheme -> 3 H2O + 3 NADP+ + biliverdin(2-) + carbon monoxide + Fe2+ in the cytosol. Heme oxygenase 1 (EC 1.14.99.3), encoded by (HMOX1) or (HMOX2). PMID 16356137. TDV (4/28/2004) There are conflicting data on how many moles of NADPH consumed per mole of Biliverdine (Tenhunen 1969, Ryter, 2000). Heme oxygenase is a well known enzyme
- H+ + NADPH + biliverdin(2-) -> NADP+ + bilirubin(2-) in the cytosol. Nad(p)h biliverdin reductase (EC 1.3.1.24), encoded by (BLVRB) or (BLVRA). PMID 12456881, 7656592, 8117274.
- mono(glucosyluronic acid)bilirubin(2-) + UDP-D-glucuronate -> bis(beta-glucosyluronate)bilirubin + UDP in the endoplasmic reticulum. bilirubin di-glucuronide production, encoded by UGT1A8. PMID 6806320, 19880533. production of bilirubin-di-glucuronide in the enterocyte. It is then released into the lumen. Closed in the default model.

Subsystem: Heme degradation